1648923.37 (emmamglass/ProbioticsAndWomensHealth): Histidine metabolism
Organism: Bacillus paralicheniformis
12 reactions and 15 genes.
The model file names no subsystems; reactions are grouped by the subsystem or pathway that their identifiers have in BiGG, VMH, KEGG or MetaCyc, so a group may be only a fragment of its pathway.
Identifiers like blh:BaLi_c19750 are KEGG genes, often of other species, which seem to stand in for this genome's matching genes.

1. N-Methylhistamine:Oxygen Oxidoreductase (Deaminating) (Copper-Containing) (rxn03195_c), EC 1.4.3.4
   3-Methylhistamine + H2O + O2 => Methylimidazoleacetaldehyde + NH3 + H2O2  (cytosol)
   Genes: blh:BaLi_c19750

2. Imidazole acetaldehyde:NAD+ oxidoreductase (rxn32516_c), EC 1.2.1.3
   Imidazole acetaldehyde + H2O + NAD <=> 4-Imidazoleacetate + NADH + 2 H+  (cytosol)
   Genes: blh:BaLi_c23350 or blh:BaLi_c40250

3. Phosphoribosyladenosine Triphosphate:Pyrophosphate Phosphoribosyltransferase (rxn19213_c), EC 2.4.2.17
   ATP + PRPP => PPi + H+ + Phosphoribosyl-ATP  (cytosol)
   Genes: blh:BaLi_c37410 or blh:BaLi_c37420

4. Phosphoribosyl-Atp Pyrophosphatase (rxn19898_c), EC 3.6.1.31
   Phosphoribosyl-ATP + H2O => Phosphoribosyl-AMP + PPi + 2 H+  (cytosol)
   Genes: bli:BL03413

5. 1-(5-phospho-D-ribosyl)-AMP 1,6-hydrolase (rxn30697_c), EC 3.5.4.19
   H2O + Phosphoribosyl-AMP <=> phosphoribosylformiminoaicar-phosphate  (cytosol)
   Genes: bli:BL03413

6. 1-(5-Phosphoribosyl)-5-[(5-Phosphoribosylamino)Methylideneamino]Imidazole-4-Carboxamide Ketol-Isomerase (rxn20608_c), EC 5.3.1.16
   phosphoribosylformiminoaicar-phosphate <=> phosphoribulosylformimino-AICAR-phosphate  (cytosol)
   Genes: blh:BaLi_c37370 or cbae:COR50_10460

7. GLUTAMIDOTRANS-RXN (rxn19830_c), EC 2.4.2.-, 4.1.3.-, 4.3.2.10
   L-Glutamine + phosphoribulosylformimino-AICAR-phosphate => D-erythro-imidazol-glycerol-phosphate + AICAR + L-Glutamate + H+  (cytosol)
   Genes: blh:BaLi_c37360 or rsy:RSUY_05230 or blh:BaLi_c37380

8. 5-Amino-2-oxopentanoate:2-oxoglutarate aminotransferase (rxn38148_c), EC 2.6.1.9
   imidazole acetol-phosphate + L-Glutamate <=> L-histidinol-phosphate + 2-Oxoglutarate  (cytosol)
   Genes: blh:BaLi_c24860

9. HISTIDPHOS-RXN (rxn30698_c), EC 3.1.3.15
   H2O + L-histidinol-phosphate => Phosphate + L-Histidinol  (cytosol)
   Genes: blh:BaLi_c31820

10. Histidinol dehydrogenase (rxn19896_c), EC 1.1.1.23
   L-Histidinol + NAD <=> NADH + H+ + L-Histidinal  (cytosol)
   Genes: blh:BaLi_c37400

11. Histidinal dehydrogenase (rxn19892_c), EC 1.1.1.23
   L-Histidinal + H2O + NAD <=> L-Histidine + NADH + 2 H+  (cytosol)
   Genes: blh:BaLi_c37400

12. D-erythro-1-(Imidazol-4-yl)glycerol 3-phosphate hydro-lyase (rxn30708_c), EC 4.2.1.19
   D-erythro-imidazol-glycerol-phosphate => H2O + imidazole acetol-phosphate  (cytosol)
   Genes: blh:BaLi_c37390

Genes: blh:BaLi_c37360, rsy:RSUY_05230, blh:BaLi_c37380, blh:BaLi_c19750, blh:BaLi_c37400, blh:BaLi_c23350, blh:BaLi_c40250, blh:BaLi_c37370, cbae:COR50_10460, bli:BL03413, blh:BaLi_c37410, blh:BaLi_c37420, blh:BaLi_c24860, blh:BaLi_c37390, blh:BaLi_c31820